SRR9206484.asm1 (Gibbons-Lab/2021_microbiome_course_data): Pyruvate metabolism
Organism: an organism or community that the file does not name
16 reactions and 20 genes.
The model file names no subsystems; reactions are grouped by the subsystem or pathway that their identifiers have in BiGG, VMH, KEGG or MetaCyc, so a group may be only a fragment of its pathway.

1. AADb
   Acetate + ATP <-> Acetyl-adenylate + Diphosphate  (cytosol)
   Genes: k141_47_44

2. AADa
   Acetyl-adenylate + CoA <-> Acetyl-CoA + AMP  (cytosol)
   Genes: k141_47_44

3. Acetaldehyde dehydrogenase (acetylating) (ACALD), EC 1.2.1.10
   Acetaldehyde + CoA + NAD+ <-> Acetyl-CoA + H+ + NADH  (cytosol)
   Genes: k141_47_61 or k141_91_26

4. Phosphotransacetylase (PTAr), EC 2.3.1.8
   Acetyl-CoA + Phosphate <-> Acetyl phosphate + CoA  (cytosol)
   Genes: k141_56_14 or k141_59_84

5. Acetate kinase (ACKr), EC 2.7.2.1, 2.7.2.15
   Acetate + ATP <-> Acetyl phosphate + ADP  (cytosol)
   Genes: k141_59_85 or k141_62_10

6. Succinyl-CoA:acetate CoA transferase (SUCOAACTr), EC 2.8.3.18
   Acetate + Succinyl-CoA <-> Acetyl-CoA + Succinate  (cytosol)
   Genes: k141_92_74

7. Acetyl-CoA synthetase (ACS), EC 6.2.1.1
   Acetate + ATP + CoA -> Acetyl-CoA + AMP + Diphosphate  (cytosol)
   Genes: k141_47_44

8. Aldose reductase (acetol) (ALR3)
   Acetol cytosol + H+ + NADPH -> (S)-Propane-1,2-diol + NADP+  (cytosol)
   Genes: k141_134_123

9. D-lactate dehydrogenase (LDH_D), EC 1.1.1.28
   D-Lactate + NAD+ <-> H+ + NADH + Pyruvate  (cytosol)
   Genes: k141_152_16

10. Pyruvate formate lyase (PFL), EC 2.3.1.54
   CoA + Pyruvate -> Acetyl-CoA + Formate  (cytosol)
   Genes: k141_44_1 or k141_44_2 or (k141_44_1 and k141_44_2)

11. Pyruvate flavodoxin oxidoreductase (PFOR), EC 1.2.7.-, 1.2.7.1
   CoA + Flavodoxin (oxidized) - obsolete + H+ + Pyruvate -> Acetyl-CoA + CO2 + Flavodoxin (reduced) - obsolete  (cytosol)
   Genes: k141_68_65

12. Sodium transport out via ABC system (NAabcO), EC 3.6.3.15, 3.6.3.7
   ATP [cytosol] + H2O [cytosol] + Sodium [cytosol] -> ADP [cytosol] + H+ [cytosol] + Sodium [extracellular space] + Phosphate [cytosol]
   Genes: k141_150_20 or (k141_62_66 and k141_62_67)

13. Oxaloacetate decarboxylase (OAADC), EC 1.1.1.38, 1.1.1.40, 4.1.1.3
   H+ + Oxaloacetate -> CO2 + Pyruvate  (cytosol)
   Genes: k141_56_14 or (k141_147_2 and k141_147_3) or (k141_147_2 and k141_68_45)

14. Oxaloacetate decarboxylase sodium pump (OAADCS)
   H+ [cytosol] + 2 Sodium [cytosol] + Oxaloacetate [cytosol] -> CO2 [cytosol] + 2 Sodium [periplasm] + Pyruvate [cytosol]
   Genes: k141_147_2 and k141_147_3

15. Alcohol dehydrogenase  reverse rxn  acetaldehyde   ethanol (ALCD2ir), EC 1.1.1.1, 1.1.1.71
   Acetaldehyde + H+ + NADH <-> Ethanol + NAD+  (cytosol)
   Genes: k141_47_61

16. Alcohol dehydrogenase (ethanol) (ALCD2x), EC 1.1.1.1, 1.1.1.71
   Ethanol + NAD+ <-> Acetaldehyde + H+ + NADH  (cytosol)
   Genes: k141_122_20 or k141_47_61

Genes: k141_47_44, k141_47_61, k141_91_26, k141_59_85, k141_62_10, k141_122_20, k141_134_123, k141_152_16, k141_150_20, k141_62_66, k141_62_67, k141_56_14, k141_147_2, k141_147_3, k141_68_45, k141_44_1, k141_44_2, k141_68_65, k141_59_84, k141_92_74